Phenylpropanoid biosynthesis in Klebsiella pneumoniae subsp pneumoniae KPNIH12
Subsystem of AGORA2 Klebsiella pneumoniae subsp pneumoniae KPNIH12, a genome-scale metabolic model of Klebsiella pneumoniae subsp pneumoniae KPNIH12, version 2.01. It holds 4 reactions and 2 genes.
Reactions are grouped by the subsystem they have in other AGORA2 strains.

1. Coniferyl aldehyde:NADP oxidoreductase (CALDHOR)
   Coniferaldehyde + H2O + NADP+ ⇌ Ferulate + 2 H+ + NADPH  (cytoplasm)
   Genes: WP_002910404.1 or KPNIH12_RS15265

2. Coniferyl aldehyde:NAD oxidoreductase (CALDOR)
   Coniferaldehyde + H2O + NAD+ ⇌ Ferulate + 2 H+ + NADH  (cytoplasm)
   Genes: WP_002910404.1 or KPNIH12_RS15265

3. sinapoyl aldehyde:NADP oxidoreductase (SALDOR)
   H2O + NADP+ + Sinapaldehyde ⇌ 2 H+ + NADPH + Sinapate  (cytoplasm)
   Genes: KPNIH12_RS15265 or WP_002910404.1

4. sinapoyl aldehyde:NAD oxidoreductase (SPLALDOR)
   H2O + NAD+ + Sinapaldehyde ⇌ 2 H+ + NADH + Sinapate  (cytoplasm)
   Genes: KPNIH12_RS15265 or WP_002910404.1

Genes: WP_002910404.1, KPNIH12_RS15265